A KEGG organism pathway
Organism: Bifidobacterium breve S27 (Prokaryotes > Bacteria > Actinomycetota > Bifidobacterium)
Genes are placed on KEGG's reference pathway by orthology. The organism may not use every step.

Genes
* thiS (BS27_0697): sulfur carrier protein [K03154]
* iscS (BS27_1240): cysteine desulfurase [K04487; EC 2.8.1.7]

The pathway described above: Sulfur relay system - Bifidobacterium breve S27
KEGG pathway bbrs04122
Class: Genetic Information Processing > Folding, sorting and degradation
